One subsystem of Path2Models BMID000000140907, a genome-scale metabolic model of Pedobacter heparinus (strain ATCC 13125 / DSM 2366 / NCIB 9290): 80 reactions and 122 genes.
The model assigns no subsystems; reactions are grouped by the KEGG pathway of their KEGG reaction, so a group may be only a fragment of its pathway. Arrows are two-way because the pipeline did not curate directions.

1. ATP:pyruvate 2-O-phosphotransferase, EC 2.7.1.40
   pyruvate + ATP <-> H(+) + ADP + phosphoenolpyruvate  (intracellular)
   Genes: Phep_4190 or Phep_0538 or Phep_3585 or MetaCyc_GHL9_4243_MONOMER
   KEGG R00200

2. GTP:pyruvate 2-O-phosphotransferase, EC 2.7.1.40
   H(+) + pyruvate + GTP <-> H(+) + GDP(2-) + phosphoenolpyruvate  (intracellular)
   Genes: Phep_4190 or Phep_0538
   KEGG R00430

3. 2'-Deoxyguanosine 5'-diphosphate:oxidized-thioredoxin 2'-oxidoreductase, EC 1.17.4.1
   thioredoxin + GDP(2-) <-> thioredoxin disulfide + H2O + dGDP  (intracellular)
   Genes: Phep_0690 or Phep_0691
   KEGG R02019

4. ATP:dGMP phosphotransferase, EC 2.7.4.12, 2.7.4.8
   dGDP + ADP <-> ATP + dGMP(2-)  (intracellular)
   Genes: Phep_4197
   KEGG R02090

5. 2'-Deoxyguanosine 5'-monophosphate phosphohydrolase, EC 3.1.3.2, 3.1.3.31, 3.1.3.5, 3.1.3.6, 3.6.1.11
   H2O + dGMP(2-) <-> 2'-deoxyguanosine + phosphate  (intracellular)
   Genes: Phep_2185 or Phep_3500 or Phep_3515
   KEGG R01968

6. Deoxyguanosine:orthophosphate ribosyltransferase, EC 2.4.2.1, 2.4.2.4
   guanine + 2-deoxy-alpha-D-ribose 1-phosphate(2-) <-> 2'-deoxyguanosine + phosphate  (intracellular)
   Genes: Phep_0646 or MetaCyc_GHL9_651_MONOMER
   KEGG R01969

7. dGTP triphosphohydrolase, EC 3.1.5.1
   H2O + dGTP(3-) <-> H(+) + triphosphate(4-) + 2'-deoxyguanosine  (intracellular)
   Genes: Phep_2365 or MetaCyc_GHL9_2389_MONOMER
   KEGG R01856

8. ATP:deoxyguanosine 5'-phosphotransferase, EC 2.7.1.113, 2.7.1.74
   H(+) + dGMP(2-) + ADP <-> ATP + 2'-deoxyguanosine  (intracellular)
   Genes: Phep_2185 or Phep_3500 or Phep_3515
   KEGG R01967

9. 2'-Deoxyguanosine 5'-triphosphate diphosphohydrolase, EC 3.5.4.25, 3.6.1.-, 3.6.1.19, 3.6.1.23, 3.6.1.55, 3.6.1.56
   H2O + dGTP(3-) <-> H(+) + diphosphate(3-) + dGMP(2-)  (intracellular)
   Genes: Phep_0492 or Phep_1231
   KEGG R01855

10. ATP:polynucleotide adenylyltransferase, EC 2.7.7.19, 2.7.7.48, 2.7.7.6
   ATP + A 3'-phosphopolynucleotide <-> diphosphate(3-) + A 3'-phosphopolynucleotide  (intracellular)
   Genes: Phep_0629 or Phep_0849 or Phep_0850
   KEGG R00435

11. polyribonucleotide:phosphate adenylyltransferase, EC 2.7.7.8
   A 3'-phosphopolynucleotide + phosphate <-> A 3'-phosphopolynucleotide + ADP  (intracellular)
   Genes: Phep_1854
   KEGG R00437

12. polyribonucleotide:phosphate guanylyltransferase, EC 2.7.7.8
   A 3'-phosphopolynucleotide + phosphate <-> GDP(2-) + A 3'-phosphopolynucleotide  (intracellular)
   Genes: Phep_1854
   KEGG R00439

13. GTP:RNA guanylyltransferase (DNA-directed), EC 2.7.7.48, 2.7.7.6
   A 3'-phosphopolynucleotide + GTP <-> diphosphate(3-) + A 3'-phosphopolynucleotide  (intracellular)
   Genes: Phep_0629 or Phep_0849 or Phep_0850
   KEGG R00441

14. Deoxyadenosine 5'-triphosphate:DNA deoxynucleotidyltransferase (DNA-directed), EC 2.7.7.7
   diphosphate(3-) + DNA <-> dATP + DNA  (intracellular)
   Genes: Phep_0075 or Phep_0736 or Phep_0866 or Phep_1251 or Phep_1371 or Phep_1888 or Phep_2656 or Phep_3235 or Phep_4214
   KEGG R00375

15. ATP:dADP phosphotransferase, EC 2.7.4.6
   ATP + dADP <-> dATP + ADP  (intracellular)
   Genes: Phep_0538 or Phep_4190 or MetaCyc_GHL9_542_MONOMER
   KEGG R01137

16. dATP:pyruvate 2-O-phosphotransferase, EC 2.7.1.40
   pyruvate + dATP <-> H(+) + dADP + phosphoenolpyruvate  (intracellular)
   Genes: Phep_4190 or Phep_0538
   KEGG R01138

17. 2'-Deoxyadenosine 5'-diphosphate:oxidized-thioredoxin 2'-oxidoreductase, EC 1.17.4.1
   thioredoxin + ADP <-> thioredoxin disulfide + H2O + dADP  (intracellular)
   Genes: Phep_0690 or Phep_0691 or MetaCyc_GHL9_695_MONOMER or MetaCyc_GHL9_696_MONOMER
   KEGG R02017

18. ATP:dAMP phosphotransferase, EC 2.7.4.11, 2.7.4.3
   dADP + ADP <-> ATP + dAMP  (intracellular)
   Genes: Phep_3381
   KEGG R01547

19. 2'-Deoxyadenosine 5'-monophosphate phosphohydrolase, EC 3.1.3.5
   H2O + dAMP <-> 2'-deoxyadenosine + phosphate  (intracellular)
   Genes: Phep_2185 or Phep_3500 or Phep_3515
   KEGG R02088

20. Deoxyadenosine:orthophosphate ribosyltransferase, EC 2.4.2.1, 2.4.2.4
   adenine + 2-deoxy-alpha-D-ribose 1-phosphate(2-) <-> 2'-deoxyadenosine + phosphate  (intracellular)
   Genes: Phep_0646 or MetaCyc_GHL9_651_MONOMER
   KEGG R02557

21. ATP:deoxyadenosine 5'-phosphotransferase, EC 2.7.1.74, 2.7.1.76
   H(+) + dAMP + ADP <-> ATP + 2'-deoxyadenosine  (intracellular)
   Genes: Phep_2185 or Phep_3500 or Phep_3515
   KEGG R02089

22. Deoxyadenosine aminohydrolase, EC 3.5.4.17, 3.5.4.4
   H(+) + H2O + 2'-deoxyadenosine <-> NH4(+) + 2'-deoxyinosine  (intracellular)
   KEGG R02556

23. Deoxyinosine:orthophosphate ribosyltransferase, EC 2.4.2.1, 2.4.2.4
   hypoxanthine + 2-deoxy-alpha-D-ribose 1-phosphate(2-) <-> phosphate + 2'-deoxyinosine  (intracellular)
   Genes: Phep_0646 or MetaCyc_GHL9_651_MONOMER
   KEGG R02748

24. Xanthosine-5'-phosphate:ammonia ligase (AMP-forming), EC 6.3.4.1, 6.3.5.2
   2 H(+) + diphosphate(3-) + GMP(3-) + AMP <-> NH4(+) + 5'-xanthylate(2-) + ATP  (intracellular)
   Genes: Phep_0993 or MetaCyc_GHL9_1004_MONOMER or MetaCyc_GHL9_4105_MONOMER
   KEGG R01230

25. Adenosine aminohydrolase, EC 3.5.4.4
   H(+) + H2O + adenosine <-> NH4(+) + inosine  (intracellular)
   KEGG R01560

26. Inosine 5'-monophosphate phosphohydrolase, EC 3.1.3.1, 3.1.3.31, 3.1.3.5
   inosine + phosphate <-> IMP(2-) + H2O  (intracellular)
   Genes: Phep_2185 or Phep_3500 or Phep_3515 or MetaCyc_GHL9_2209_MONOMER or MetaCyc_GHL9_3913_MONOMER
   KEGG R01126

27. IMP:L-aspartate ligase (GDP-forming), EC 6.3.4.4
   H(+) + IMP(2-) + L-aspartate(1-) + GTP <-> 2 H(+) + GDP(2-) + N(6)-(1,2-dicarboxylatoethyl)-AMP(4-) + phosphate  (intracellular)
   Genes: Phep_1202 or MetaCyc_GHL9_1217_MONOMER
   KEGG R01135

28. N6-(1,2-dicarboxyethyl)AMP AMP-lyase (fumarate-forming), EC 4.3.2.2
   AMP + fumarate(2-) <-> N(6)-(1,2-dicarboxylatoethyl)-AMP(4-)  (intracellular)
   Genes: Phep_2933 or MetaCyc_GHL9_2961_MONOMER
   KEGG R01083

29. ATP:GMP phosphotransferase, EC 2.7.4.8
   H(+) + GMP(3-) + ATP <-> GDP(2-) + ADP  (intracellular)
   Genes: Phep_4197 or MetaCyc_GHL9_4250_MONOMER
   KEGG R00332

30. ATP:GDP phosphotransferase, EC 2.7.4.6, 2.7.4.8
   H(+) + GTP + ADP <-> ATP + GDP(2-)  (intracellular)
   Genes: Phep_0538 or Phep_4190 or MetaCyc_GHL9_542_MONOMER
   KEGG R00330

31. GTP phosphohydrolase, EC 3.6.1.15, 3.6.1.3, 3.6.1.5, 3.6.5.-, 3.6.5.1, 3.6.5.2, 3.6.5.3, 3.6.5.4, 3.6.5.5, 3.6.5.6, 3.6.5.n1
   H(+) + H2O + GTP <-> H(+) + GDP(2-) + phosphate  (intracellular)
   Genes: MetaCyc_GHL9_3416_MONOMER
   KEGG R00335

32. IMP:NAD+ oxidoreductase, EC 1.1.1.205
   H(+) + NADH(2-) + 5'-xanthylate(2-) <-> IMP(2-) + H2O + NAD(+)  (intracellular)
   Genes: Phep_1594 or MetaCyc_GHL9_1613_MONOMER
   KEGG R01130

33. IMP:diphosphate phospho-D-ribosyltransferase, EC 2.4.2.8
   hypoxanthine + 5-phosphoribosyl diphosphate <-> diphosphate(3-) + IMP(2-)  (intracellular)
   Genes: Phep_0044 or MetaCyc_GHL9_44_MONOMER
   KEGG R01132

34. Inosine 5'-triphosphate pyrophosphohydrolase, EC 3.6.1.-, 3.6.1.19, 3.6.1.8
   H2O + ITP(3-) <-> H(+) + diphosphate(3-) + IMP(2-)  (intracellular)
   Genes: Phep_0492 or Phep_1231
   KEGG R00720

35. IMP 1,2-hydrolase (decyclizing), EC 2.1.2.3, 3.5.4.10
   IMP(2-) + H2O <-> 5-formamido-1-(5-phospho-D-ribosyl)imidazole-4-carboxamide(2-)  (intracellular)
   Genes: Phep_0809 or MetaCyc_GHL9_815_MONOMER
   KEGG R01127

36. 10-Formyltetrahydrofolate:5'-phosphoribosyl-5-amino-4-imidazolecarboxamide formyltransferase, EC 2.1.2.3
   10-formyltetrahydrofolate(2-) + 5-amino-1-(5-phospho-D-ribosyl)imidazole-4-carboxamide(2-) <-> 5-formamido-1-(5-phospho-D-ribosyl)imidazole-4-carboxamide(2-) + (6S)-5,6,7,8-tetrahydrofolate  (intracellular)
   Genes: Phep_0809 or Phep_0810 or MetaCyc_GHL9_815_MONOMER
   KEGG R04560

37. 5-formaminoimidazole-4-carboxamide-1-beta-D-ribofuranosyl 5'-monophosphate synthetase, EC 6.3.4.-
   ATP + 5-amino-1-(5-phospho-D-ribosyl)imidazole-4-carboxamide(2-) + formate <-> 5-formamido-1-(5-phospho-D-ribosyl)imidazole-4-carboxamide(2-) + ADP + phosphate  (intracellular)
   Genes: Phep_0809
   KEGG R06975

38. 10-Formyltetrahydrofolate:5'-phosphoribosylglycinamide formyltransferase, EC 2.1.2.2
   H(+) + N(2)-formyl-N(1)-(5-phospho-D-ribosyl)glycinamide(2-) + (6S)-5,6,7,8-tetrahydrofolate <-> 10-formyltetrahydrofolate(2-) + N(1)-(5-phospho-D-ribosyl)glycinamide(1-)  (intracellular)
   Genes: Phep_0810 or Phep_0809
   KEGG R04325

39. 5-Phospho-D-ribosylamine:glycine ligase (ADP-forming), EC 6.3.4.13
   H(+) + N(1)-(5-phospho-D-ribosyl)glycinamide(1-) + ADP + phosphate <-> glycine + ATP + 5-phosphonato-D-ribosylaminium(1-)  (intracellular)
   Genes: Phep_0267 or MetaCyc_GHL9_268_MONOMER
   KEGG R04144

40. 5-phosphoribosylamine:diphosphate phospho-alpha-D-ribosyltransferase (glutamate-amidating), EC 2.4.2.14
   H2O + L-glutamine zwitterion + 5-phosphoribosyl diphosphate <-> diphosphate(3-) + 5-phosphonato-D-ribosylaminium(1-) + L-glutamate  (intracellular)
   KEGG R01072

41. Xanthosine-5'-phosphate:L-glutamine amido-ligase (AMP-forming), EC 6.3.4.1, 6.3.5.2
   H2O + 5'-xanthylate(2-) + ATP + L-glutamine zwitterion <-> 2 H(+) + diphosphate(3-) + GMP(3-) + AMP + L-glutamate  (intracellular)
   Genes: Phep_0993 or MetaCyc_GHL9_1004_MONOMER or MetaCyc_GHL9_4105_MONOMER
   KEGG R01231

42. 5'-Phosphoribosylformylglycinamide:L-glutamine amido-ligase (ADP-forming), EC 6.3.5.3
   H2O + ATP + L-glutamine zwitterion + N(2)-formyl-N(1)-(5-phospho-D-ribosyl)glycinamide(2-) <-> H(+) + 2-(Formamido)-N1-(5-prime-phosphoribosyl)acetamidine + ADP + L-glutamate + phosphate  (intracellular)
   Genes: Phep_2973 or MetaCyc_GHL9_3002_MONOMER
   KEGG R04463

43. 2-(Formamido)-N1-(5-phosphoribosyl)acetamidine cyclo-ligase (ADP-forming), EC 6.3.3.1
   H(+) + ATP + 2-(Formamido)-N1-(5-prime-phosphoribosyl)acetamidine <-> H(+) + 5-amino-1-(5-phosphonato-D-ribosyl)imidazol-3-ium + ADP + phosphate  (intracellular)
   Genes: Phep_2978 or MetaCyc_GHL9_3007_MONOMER
   KEGG R04208

44. 5-amino-1-(5-phospho-D-ribosyl)imidazole:carbon-dioxide ligase (ADP-forming), EC 6.3.4.18
   2 H(+) + 5-carboxylatoamino-1-(5-O-phosphonato-D-ribosyl)imidazole(3-) + ADP + phosphate <-> ATP + 5-amino-1-(5-phosphonato-D-ribosyl)imidazol-3-ium + bicarbonate  (intracellular)
   Genes: Phep_1898 or MetaCyc_GHL9_1919_MONOMER
   KEGG R07404

45. 1-(5-phospho-D-ribosyl)-5-amino-4-imidazolecarboxylate carboxy-lyase, EC 4.1.1.21
   2 H(+) + 5-amino-1-(5-phosphonato-D-ribosyl)imidazole-4-carboxylate <-> CO(2) + 5-amino-1-(5-phosphonato-D-ribosyl)imidazol-3-ium  (intracellular)
   Genes: MetaCyc_GHL9_1919_MONOMER or MetaCyc_GHL9_1918_MONOMER
   KEGG R04209

46. Guanosine 5'-monophosphate phosphohydrolase, EC 3.1.3.1, 3.1.3.2, 3.1.3.25, 3.1.3.31, 3.1.3.5, 3.1.3.6, 3.6.1.11
   guanosine + phosphate <-> GMP(3-) + H2O  (intracellular)
   Genes: Phep_2185 or Phep_3500 or Phep_3515 or MetaCyc_GHL9_2209_MONOMER or MetaCyc_GHL9_3913_MONOMER
   KEGG R01227

47. GMP:diphosphate 5-phospho-alpha-D-ribosyltransferase, EC 2.4.2.22, 2.4.2.7, 2.4.2.8
   guanine + 5-phosphoribosyl diphosphate <-> diphosphate(3-) + GMP(3-)  (intracellular)
   Genes: Phep_0044 or Phep_0836 or MetaCyc_GHL9_44_MONOMER
   KEGG R01229

48. GTP diphosphohydrolase (diphosphate-forming), EC 3.5.4.25, 3.6.1.19, 3.6.1.55, 3.6.1.8, 3.6.1.9
   H2O + GTP <-> H(+) + diphosphate(3-) + GMP(3-)  (intracellular)
   Genes: Phep_0492 or Phep_1231
   KEGG R00426

49. AMP:diphosphate phospho-D-ribosyltransferase, EC 2.4.2.7, 2.4.2.8
   adenine + 5-phosphoribosyl diphosphate <-> diphosphate(3-) + AMP  (intracellular)
   Genes: Phep_0836 or MetaCyc_GHL9_842_MONOMER
   KEGG R00190

50. XMP:pyrophosphate phosphoribosyltransferase, EC 2.4.2.22, 2.4.2.8
   9H-xanthine + 5-phosphoribosyl diphosphate <-> diphosphate(3-) + 5'-xanthylate(2-)  (intracellular)
   Genes: Phep_0044
   KEGG R02142

51. Deoxyguanosine 5'-triphosphate:DNA deoxynucleotidyltransferase (DNA-directed), EC 2.7.7.7
   diphosphate(3-) + DNA <-> dGTP(3-) + DNA  (intracellular)
   Genes: Phep_0075 or Phep_0736 or Phep_0866 or Phep_1251 or Phep_1371 or Phep_1888 or Phep_2656 or Phep_3235 or Phep_4214
   KEGG R00376

52. ATP:dGDP phosphotransferase, EC 2.7.4.6
   H(+) + ATP + dGDP <-> dGTP(3-) + ADP  (intracellular)
   Genes: Phep_0538 or Phep_4190 or MetaCyc_GHL9_542_MONOMER
   KEGG R01857

53. dGTP:pyruvate 2-O-phosphotransferase, EC 2.7.1.40
   pyruvate + dGTP(3-) <-> H(+) + dGDP + phosphoenolpyruvate  (intracellular)
   Genes: Phep_4190 or Phep_0538
   KEGG R01858

54. ATP:sulfate adenylyltransferase, EC 2.7.7.4
   H(+) + ATP + sulfate <-> diphosphate(3-) + adenosine 5'-phosphosulfate  (intracellular)
   Genes: Phep_3087 or Phep_3088 or MetaCyc_GHL9_3122_MONOMER or MetaCyc_GHL9_3123_MONOMER
   KEGG R00529

55. ATP:adenylylsulfate 3'-phosphotransferase, EC 2.7.1.25
   H(+) + 3'-phosphoadenosine-5'-phosphosulfate + ADP <-> adenosine 5'-phosphosulfate + ATP  (intracellular)
   Genes: MetaCyc_GHL9_3122_MONOMER
   KEGG R00509

56. XTP pyrophosphohydrolase, EC 3.6.1.-, 3.6.1.19
   H(+) + diphosphate(3-) + 5'-xanthylate(2-) <-> XTP(3-) + H2O  (intracellular)
   Genes: Phep_0492 or Phep_1231
   KEGG R02720

57. 2'-Deoxyinosine-5'-triphosphate pyrophosphohydrolase, EC 3.6.1.-, 3.6.1.19
   dITP + H2O <-> H(+) + diphosphate(3-) + dIMP  (intracellular)
   Genes: Phep_0492 or Phep_1231
   KEGG R03531

58. 1-(5'-Phosphoribosyl)-5-amino-4-imidazolecarboxamide:pyrophosphate phosphoribosyltransferase, EC 2.4.2.7
   5-phosphoribosyl diphosphate + 5-amino-4-imidazolecarboxyamide <-> diphosphate(3-) + 5-amino-1-(5-phospho-D-ribosyl)imidazole-4-carboxamide(2-)  (intracellular)
   Genes: Phep_0836
   KEGG R04378

59. 1-(5'-Phosphoribosyl)-5-amino-4-(N-succinocarboxamide)-imidazole AMP-lyase, EC 4.3.2.2
   (2S)-2-[5-amino-1-(5-O-phosphonato-beta-D-ribosyl)imidazole-4-carboxamido]succinate <-> 5-amino-1-(5-phospho-D-ribosyl)imidazole-4-carboxamide(2-) + fumarate(2-)  (intracellular)
   Genes: Phep_2933 or MetaCyc_GHL9_2961_MONOMER
   KEGG R04559

60. Xanthosine 5'-phosphate phosphohydrolase, EC 3.1.3.5
   H2O + 5'-xanthylate(2-) <-> xanthosine + phosphate  (intracellular)
   Genes: Phep_2185 or Phep_3500 or Phep_3515 or MetaCyc_GHL9_2209_MONOMER or MetaCyc_GHL9_3913_MONOMER
   KEGG R02719

61. Xanthosine:orthophosphate ribosyltransferase, EC 2.4.2.-, 2.4.2.1
   9H-xanthine + alpha-D-ribose 1-phosphate(2-) <-> xanthosine + phosphate  (intracellular)
   Genes: Phep_0646 or MetaCyc_GHL9_651_MONOMER
   KEGG R02297

62. 5'-Inosinate phosphoribohydrolase, EC 3.2.2.12
   hypoxanthine + D-ribose 5-phosphate <-> IMP(2-) + H2O  (intracellular)
   Genes: Phep_0044
   KEGG R01128

63. inosine:phosphate alpha-D-ribosyltransferase, EC 2.4.2.1, 2.4.2.15, 2.4.2.44
   hypoxanthine + alpha-D-ribose 1-phosphate(2-) <-> inosine + phosphate  (intracellular)
   Genes: Phep_0646 or MetaCyc_GHL9_651_MONOMER
   KEGG R01863

64. Guanine aminohydrolase, EC 3.5.4.3
   H(+) + H2O + guanine <-> NH4(+) + 9H-xanthine  (intracellular)
   Genes: MetaCyc_GHL9_871_MONOMER
   KEGG R01676

65. ATP:D-ribose-5-phosphate diphosphotransferase, EC 2.7.6.1
   H(+) + AMP + 5-phosphoribosyl diphosphate <-> ATP + D-ribose 5-phosphate  (intracellular)
   Genes: Phep_0582 or MetaCyc_GHL9_587_MONOMER
   KEGG R01049

66. AMP phosphoribohydrolase, EC 3.2.2.4
   adenine + D-ribose 5-phosphate <-> AMP + H2O  (intracellular)
   Genes: Phep_3079 or MetaCyc_GHL9_3113_MONOMER
   KEGG R00182

67. 1-(5-Phosphoribosyl)-5-amino-4-carboxyimidazole:L-aspartate ligase (ADP-forming), EC 6.3.2.6
   H(+) + (2S)-2-[5-amino-1-(5-O-phosphonato-beta-D-ribosyl)imidazole-4-carboxamido]succinate + ADP + phosphate <-> ATP + L-aspartate(1-) + 5-amino-1-(5-phosphonato-D-ribosyl)imidazole-4-carboxylate  (intracellular)
   Genes: Phep_1864 or MetaCyc_GHL9_1885_MONOMER
   KEGG R04591

68. 5-carboxyamino-1-(5-phospho-D-ribosyl)imidazole carboxymutase, EC 5.4.99.18
   5-amino-1-(5-phosphonato-D-ribosyl)imidazole-4-carboxylate <-> 5-carboxylatoamino-1-(5-O-phosphonato-D-ribosyl)imidazole(3-)  (intracellular)
   Genes: Phep_1897 or MetaCyc_GHL9_1918_MONOMER
   KEGG R07405

69. ATP:ADP phosphatransferase, EC 2.4.2.12, 2.7.4.6, 3.6.4.10
   ATP + ADP <-> ATP + ADP  (intracellular)
   Genes: Phep_0538 or Phep_4190
   KEGG R00124

70. ATP:AMP phosphotransferase, EC 2.7.4.3
   AMP + ATP <-> 2 ADP  (intracellular)
   Genes: Phep_3381 or MetaCyc_GHL9_3417_MONOMER
   KEGG R00127

71. ATP:IDP phosphotransferase, EC 2.7.4.6
   H(+) + ATP + IDP <-> ITP(3-) + ADP  (intracellular)
   Genes: Phep_0538
   KEGG R00722

72. guanosine 3'-diphosphate 5'-triphosphate 5'-phosphohydrolase, EC 3.6.1.11, 3.6.1.40
   2 H(+) + guanosine 3',5'-bis(diphosphate) + phosphate <-> H(+) + guanosine 3'-diphosphate 5'-triphosphate + H2O  (intracellular)
   Genes: Phep_1637 or Phep_3210
   KEGG R03409

73. ATP:GTP 3'-diphosphotransferase, EC 2.7.6.5
   H(+) + AMP + guanosine 3'-diphosphate 5'-triphosphate <-> ATP + GTP  (intracellular)
   Genes: Phep_1204
   KEGG R00429

74. ATP:dIDP phosphotransferase, EC 2.7.4.6
   dIDP + ATP <-> dITP + ADP  (intracellular)
   Genes: Phep_0538
   KEGG R03530

75. ATP:adenosine 5'-phosphotransferase, EC 2.7.1.20, 2.7.1.74
   H(+) + AMP + ADP <-> adenosine + ATP  (intracellular)
   Genes: Phep_2185 or Phep_3500 or Phep_3515
   KEGG R00185

76. Adenosine 5'-monophosphate phosphohydrolase, EC 3.1.3.1, 3.1.3.2, 3.1.3.31, 3.1.3.5, 3.1.3.6, 3.6.1.11, 3.6.1.5, 3.6.1.9
   adenosine + phosphate <-> AMP + H2O  (intracellular)
   Genes: Phep_2185 or Phep_3500 or Phep_3515 or MetaCyc_GHL9_2209_MONOMER or MetaCyc_GHL9_3913_MONOMER
   KEGG R00183

77. Adenosine:phosphate alpha-D-ribosyltransferase, EC 2.4.2.1, 2.4.2.28
   adenosine + phosphate <-> adenine + alpha-D-ribose 1-phosphate(2-)  (intracellular)
   Genes: Phep_0646 or MetaCyc_GHL9_651_MONOMER
   KEGG R01561

78. Adenosine ribohydrolase, EC 3.2.2.1, 3.2.2.7, 3.2.2.8
   H2O + adenosine <-> adenine + beta-D-ribose  (intracellular)
   Genes: Phep_0646
   KEGG R01245

79. guanosine:phosphate alpha-D-ribosyltransferase, EC 2.4.2.1, 2.4.2.15
   guanine + alpha-D-ribose 1-phosphate(2-) <-> guanosine + phosphate  (intracellular)
   Genes: Phep_0646
   KEGG R02147

80. ATP phosphohydrolase, EC 3.6.3.6
   H2O + ATP <-> H(+) + ADP + phosphate  (intracellular)
   Genes: MetaCyc_GHL9_193_MONOMER or MetaCyc_GHL9_203_MONOMER or MetaCyc_GHL9_238_MONOMER or MetaCyc_GHL9_368_MONOMER or MetaCyc_GHL9_477_MONOMER or MetaCyc_GHL9_492_MONOMER or MetaCyc_GHL9_768_MONOMER or MetaCyc_GHL9_789_MONOMER or MetaCyc_GHL9_797_MONOMER or MetaCyc_GHL9_945_MONOMER or MetaCyc_GHL9_1199_MONOMER or MetaCyc_GHL9_1242_MONOMER or MetaCyc_GHL9_1334_MONOMER or MetaCyc_GHL9_1361_MONOMER or MetaCyc_GHL9_1489_MONOMER or MetaCyc_GHL9_1496_MONOMER or MetaCyc_GHL9_1542_MONOMER or MetaCyc_GHL9_1544_MONOMER or MetaCyc_GHL9_1545_MONOMER or MetaCyc_GHL9_1636_MONOMER or MetaCyc_GHL9_1733_MONOMER or MetaCyc_GHL9_2134_MONOMER or MetaCyc_GHL9_2137_MONOMER or MetaCyc_GHL9_2139_MONOMER or MetaCyc_GHL9_2479_MONOMER or MetaCyc_GHL9_2527_MONOMER or MetaCyc_GHL9_2558_MONOMER or MetaCyc_GHL9_2575_MONOMER or MetaCyc_GHL9_2751_MONOMER or MetaCyc_GHL9_2758_MONOMER or MetaCyc_GHL9_2849_MONOMER or MetaCyc_GHL9_2857_MONOMER or MetaCyc_GHL9_2989_MONOMER or MetaCyc_GHL9_3218_MONOMER or MetaCyc_GHL9_3321_MONOMER or MetaCyc_GHL9_3484_MONOMER or MetaCyc_GHL9_3511_MONOMER or MetaCyc_GHL9_3720_MONOMER or MetaCyc_GHL9_3801_MONOMER or MetaCyc_GHL9_4199_MONOMER or MetaCyc_GHL9_4301_MONOMER or MetaCyc_GHL9_4302_MONOMER or MetaCyc_GHL9_4305_MONOMER or MetaCyc_GHL9_245_MONOMER
   KEGG R00086

Genes: Phep_4190, Phep_0538, Phep_3585, MetaCyc_GHL9_4243_MONOMER, Phep_0582, MetaCyc_GHL9_587_MONOMER, Phep_0690, Phep_0691, Phep_0267, MetaCyc_GHL9_268_MONOMER, Phep_0810, Phep_0809, Phep_2978, MetaCyc_GHL9_3007_MONOMER, MetaCyc_GHL9_815_MONOMER, Phep_2933, MetaCyc_GHL9_2961_MONOMER, Phep_1864, MetaCyc_GHL9_1885_MONOMER, Phep_1854, Phep_0629, Phep_0849, Phep_0850, Phep_0075, Phep_0736, Phep_0866, Phep_1251, Phep_1371, Phep_1888, Phep_2656, Phep_3235, Phep_4214, MetaCyc_GHL9_542_MONOMER, MetaCyc_GHL9_695_MONOMER, MetaCyc_GHL9_696_MONOMER, Phep_3381, MetaCyc_GHL9_3417_MONOMER, Phep_1202, MetaCyc_GHL9_1217_MONOMER, Phep_2185, Phep_3500, Phep_3515, MetaCyc_GHL9_2209_MONOMER, MetaCyc_GHL9_3913_MONOMER, Phep_0836, MetaCyc_GHL9_842_MONOMER, Phep_0646, MetaCyc_GHL9_651_MONOMER, Phep_3079, MetaCyc_GHL9_3113_MONOMER, Phep_1594, MetaCyc_GHL9_1613_MONOMER, Phep_0993, MetaCyc_GHL9_1004_MONOMER, MetaCyc_GHL9_4105_MONOMER, Phep_0044, MetaCyc_GHL9_44_MONOMER, Phep_4197, MetaCyc_GHL9_4250_MONOMER, Phep_1637, Phep_3210, Phep_1204, Phep_3087, Phep_3088, MetaCyc_GHL9_3122_MONOMER, MetaCyc_GHL9_3123_MONOMER, Phep_2973, MetaCyc_GHL9_3002_MONOMER, Phep_0492, Phep_1231, Phep_2365, MetaCyc_GHL9_2389_MONOMER, Phep_1898, MetaCyc_GHL9_1919_MONOMER, Phep_1897, MetaCyc_GHL9_1918_MONOMER, MetaCyc_GHL9_193_MONOMER, MetaCyc_GHL9_203_MONOMER, MetaCyc_GHL9_238_MONOMER, MetaCyc_GHL9_368_MONOMER, MetaCyc_GHL9_477_MONOMER, MetaCyc_GHL9_492_MONOMER, MetaCyc_GHL9_768_MONOMER, MetaCyc_GHL9_789_MONOMER, MetaCyc_GHL9_797_MONOMER, MetaCyc_GHL9_945_MONOMER, MetaCyc_GHL9_1199_MONOMER, MetaCyc_GHL9_1242_MONOMER, MetaCyc_GHL9_1334_MONOMER, MetaCyc_GHL9_1361_MONOMER, MetaCyc_GHL9_1489_MONOMER, MetaCyc_GHL9_1496_MONOMER, MetaCyc_GHL9_1542_MONOMER, MetaCyc_GHL9_1544_MONOMER, MetaCyc_GHL9_1545_MONOMER, MetaCyc_GHL9_1636_MONOMER, MetaCyc_GHL9_1733_MONOMER, MetaCyc_GHL9_2134_MONOMER, MetaCyc_GHL9_2137_MONOMER, MetaCyc_GHL9_2139_MONOMER, MetaCyc_GHL9_2479_MONOMER, MetaCyc_GHL9_2527_MONOMER, MetaCyc_GHL9_2558_MONOMER, MetaCyc_GHL9_2575_MONOMER, MetaCyc_GHL9_2751_MONOMER, MetaCyc_GHL9_2758_MONOMER, MetaCyc_GHL9_2849_MONOMER, MetaCyc_GHL9_2857_MONOMER, MetaCyc_GHL9_2989_MONOMER, MetaCyc_GHL9_3218_MONOMER, MetaCyc_GHL9_3321_MONOMER, MetaCyc_GHL9_3484_MONOMER, MetaCyc_GHL9_3511_MONOMER, MetaCyc_GHL9_3720_MONOMER, MetaCyc_GHL9_3801_MONOMER, MetaCyc_GHL9_4199_MONOMER, MetaCyc_GHL9_4301_MONOMER, MetaCyc_GHL9_4302_MONOMER, MetaCyc_GHL9_4305_MONOMER, MetaCyc_GHL9_245_MONOMER, MetaCyc_GHL9_871_MONOMER, MetaCyc_GHL9_3416_MONOMER

Subsystem: Purine metabolism